MegaModel for ASV00002 from 166 GCFs (ModelSEED/ProjectNotebooks): Nucleotide interconversion
Organism: an organism or community that the file does not name
10 reactions and 6 genes.
The model file names no subsystems; reactions are grouped by the subsystem or pathway that their identifiers have in BiGG, VMH, KEGG or MetaCyc, so a group may be only a fragment of its pathway.

1. adenylate kinase (dTTP)
   dTTP + AMP ⇌ dTDP + ADP  (cytosol)
   Genes: 565659.3.1373_17.peg

2. adenylate kinase (dUTP)
   dUTP + AMP ⇌ dUDP + ADP  (cytosol)
   Genes: 565659.3.1373_17.peg

3. adenylate kinase (CTP)
   CTP + AMP ⇌ CDP + ADP  (cytosol)
   Genes: 565659.3.1373_17.peg

4. adenylate kinase (dATP)
   dATP + AMP ⇌ dADP + ADP  (cytosol)
   Genes: 565659.3.1373_17.peg

5. adenylate kinase (dCTP)
   dCTP + AMP ⇌ dCDP + ADP  (cytosol)
   Genes: 565659.3.1373_17.peg

6. adenylate kinase (dGTP)
   dGTP + AMP ⇌ dGDP + ADP  (cytosol)
   Genes: 565659.3.1373_17.peg

7. ITPcytidine 5-phosphotransferase, EC 2.7.4.14
   ITP(3-) + Cytidine → IDP(3-) + CMP + H+  (cytosol)
   Genes: WP_002309595.1 or EFSG_RS12125
   MetaNetX MNXR73711

8. UTPcytidine 5-phosphotransferase, EC 2.7.1.48
   Cytidine + UTP → CMP + H+ + UDP  (cytosol)
   Genes: EFSG_RS13070 or WP_002289751.1
   MetaNetX MNXR73672

9. Uridine triphosphate:AMP phosphotransferase, EC 2.7.4.10
   AMP + UTP ⇌ ADP + UDP  (cytosol)
   Genes: 565659.3.1373_17.peg
   MetaNetX MNXR73615

10. uridylate kinase (UMP), EC 2.7.4.22
   ATP + UMP → ADP + UDP  (cytosol)
   Genes: 1138913.3.1222_15.peg

Genes: 565659.3.1373_17.peg, WP_002309595.1, EFSG_RS12125, EFSG_RS13070, WP_002289751.1, 1138913.3.1222_15.peg